TRANSPORT, MITOCHONDRIAL in Cricetulus griseus (part 1 of 2)
Subsystem of Cricetulus griseus (cnapy-org/metabolic-pathway-maps), a genome-scale metabolic model of Cricetulus griseus. It holds 285 reactions and 36 genes.

- Acetate [cytosol] + H+ [cytosol] <-> Acetate [mitochondria] + H+ [mitochondria]. Acetate mitochondrial transport via proton symport, encoded by Slc16a1.
- ADP [cytosol] + ATP [mitochondria] -> ADP [mitochondria] + ATP [cytosol]. ADP/ATP transporter, mitochondrial (EC 2.7.4.6), encoded by Slc25a42 or Slc25a5 or Slc25a31 or Slc25a4 or LOC100761654.
- Biotin [cytosol] + H+ [cytosol] <-> Biotin [mitochondria] + H+ [mitochondria]. Biotin reversible transport via proton symport, mitochondria, encoded by Slc16a1.
- Butyrate (n-C4:0) [cytosol] + H+ [cytosol] <-> Butyrate (n-C4:0) [mitochondria] + H+ [mitochondria]. Butyrate mitochondrial transport via proton symport, reversible, encoded by Slc16a1.
- Cbl2 c [cytosol] -> Cbl2 c [mitochondria]. Cob(II)alamine transport, mitochondrial, encoded by Mmaa.
- Chsterol c [lysosome] <-> Chsterol c [mitochondria]. Cholesterol intracellular transport, encoded by Stard3.
- Chsterol c [endoplasmic reticulum] <-> Chsterol c [mitochondria]. Cholesterol intracellular transport, no gene assigned.
- Chsterol c [cytosol] <-> Chsterol c [mitochondria]. Cholesterol intracellular transport, no gene assigned.
- L-Carnitine [mitochondria] -> L-Carnitine [cytosol]. L carnitine transport out of mitochondria via diffusion, encoded by Slc25a20.
- Arachdcrn c [peroxisome/glyoxysome] + L-Carnitine [cytosol] -> Arachdcrn c [cytosol] + L-Carnitine [peroxisome/glyoxysome]. Facilitated diffusion, no gene assigned.
- H+ [cytosol] + D-Lactate [cytosol] <-> H+ [mitochondria] + D-Lactate [mitochondria]. D lactate transport  mitochondrial, encoded by Slc16a1.
- Deoxycytidine [cytosol] <-> Deoxycytidine [mitochondria]. Deoxycytidine facilated transport in mitochondria, encoded by LOC100754792.
- Dhdascb c [cytosol] <-> Dhdascb c [mitochondria]. Dehydroascorbate transport in mitochondria, encoded by Slc2a10.
- ADP [mitochondria] + DATP [cytosol] -> ADP [cytosol] + DATP [mitochondria]. DATP transport via ADP antiport, no gene assigned.
- ATP [mitochondria] + DATP [cytosol] -> ATP [cytosol] + DATP [mitochondria]. DATP transport via ATP antiport, no gene assigned.
- ADP [mitochondria] + DUTP [cytosol] -> ADP [cytosol] + DUTP [mitochondria]. DUTP transport via ADP antiport, no gene assigned.
- ATP [mitochondria] + DUTP [cytosol] -> ATP [cytosol] + DUTP [mitochondria]. DUTP transport via ATP antiport, no gene assigned.
- ATP [mitochondria] + DTTP [cytosol] -> ATP [cytosol] + DTTP [mitochondria]. DTTP transport via ATP antiport, no gene assigned.
- ADP [mitochondria] + DTTP [cytosol] -> ADP [cytosol] + DTTP [mitochondria]. DTTP transport via ADP antiport, no gene assigned.
- ADP [mitochondria] + DCTP [cytosol] -> ADP [cytosol] + DCTP [mitochondria]. DCTP transport via ADP antiport, no gene assigned.
- ATP [mitochondria] + DCTP [cytosol] -> ATP [cytosol] + DCTP [mitochondria]. DCTP transport via ATP antiport, no gene assigned.
- ATP [mitochondria] + DGTP [cytosol] -> ATP [cytosol] + DGTP [mitochondria]. DGTP transport via ATP antiport, no gene assigned.
- ADP [mitochondria] + DGTP [cytosol] -> ADP [cytosol] + DGTP [mitochondria]. DGTP transport via ADP antiport, no gene assigned.
- H2O [cytosol] <-> H2O [mitochondria]. H2O transport  mitochondrial, encoded by Aqp9 or Aqp8 (can also be spontaneous).
- H+ [intermembrane space of mitochondria] -> H+ [mitochondria]. Uncoupling protein, encoded by Slc25a14 or Ucp1 or LOC100758980 or Ucp3 or Slc25a27 or Slc25a30.
- L-Lactate [cytosol] -> L-Lactate [mitochondria]. L  LACtcm, encoded by Aqp9.
- H+ [cytosol] + L-Lactate [cytosol] <-> H+ [mitochondria] + L-Lactate [mitochondria]. L lactate transport  mitochondrial, encoded by Slc16a1.
- ATP [cytosol] + H2O [cytosol] + Phosphatidylethanolamine [cytosol] -> ADP [cytosol] + H+ [cytosol] + Phosphatidylethanolamine [mitochondria] + Phosphate [cytosol]. Phosphatidylethanolamine flippase, encoded by Atp10a or Atp8a2 or Atp8a1.
- Phosphatidylethanolamine [cytosol] <-> Phosphatidylethanolamine [mitochondria]. Phosphatidylethanolamine scramblase, no gene assigned.
- H+ [cytosol] + Phosphate [cytosol] <-> H+ [mitochondria] + Phosphate [mitochondria]. Phosphate transporter  mitochondrial, encoded by Slc25a3.
- ATP [cytosol] + H2O [cytosol] + Phosphatidylserine [cytosol] -> ADP [cytosol] + H+ [cytosol] + Phosphate [cytosol] + Phosphatidylserine [mitochondria]. Phosphatidylserine flippase, encoded by Atp10a or Atp8a2 or Atp8a1.
- Acetoacetate [cytosol] + H+ [cytosol] <-> Acetoacetate [mitochondria] + H+ [mitochondria]. Acetoacetate mitochondrial transport via H+ symport, encoded by Slc16a1.
- Acetoacetate [cytosol] + Pyruvate [mitochondria] <-> Acetoacetate [mitochondria] + Pyruvate [cytosol]. Active transport, no gene assigned.
- Pyruvate [cytosol] <-> Pyruvate [mitochondria]. Pyruvate transport by free diffusion, mitochondrial, encoded by Mpc1 and Mpc2.
- H+ [cytosol] + Pyruvate [cytosol] <-> H+ [mitochondria] + Pyruvate [mitochondria]. Pyruvate mitochondrial transport via proton symport, encoded by Slc16a1.
- Acetone [cytosol] + H+ [cytosol] <-> Acetone [mitochondria] + H+ [mitochondria]. Acetone mitochondrial transport via proton symport, encoded by Slc16a1.
- Adenosine [cytosol] <-> Adenosine [mitochondria]. Equilibrative nucleoside transporter, mitochondrial, encoded by LOC100754792.
- S-Adenosyl-L-homocysteine [mitochondria] + S-Adenosyl-L-methionine [cytosol] <-> S-Adenosyl-L-homocysteine [cytosol] + S-Adenosyl-L-methionine [mitochondria]. S-Adenosyl-L-methionine reversible transport, mitochondrial, encoded by Slc25a26.
- S-Adenosyl-L-homocysteine [mitochondria] <-> S-Adenosyl-L-homocysteine [cytosol]. Diffusion of S-Adenosyl-L-homocysteine, no gene assigned.
- S-Adenosyl-L-methionine [cytosol] <-> S-Adenosyl-L-methionine [mitochondria]. S Adenosyl L methionine reversible transport  mitochondrial, no gene assigned.
- CoA [cytosol] <-> CoA [mitochondria]. CoA transporter  mitochondrial   irreversible, encoded by Slc25a16.
- Cytidine [cytosol] <-> Cytidine [mitochondria]. Cytidine facilated transport in mitochondria, encoded by LOC100754792.
- Fumarate [cytosol] + Sulfite [mitochondria] <-> Fumarate [mitochondria] + Sulfite [cytosol]. Fumarate:sulfite antiport, mitochondrial, encoded by Slc25a10.
- Fumarate [cytosol] + Sulfate [mitochondria] <-> Fumarate [mitochondria] + Sulfate [cytosol]. Fumarate:sulfate antiport, mitochondrial, encoded by Slc25a10.
- Fumarate [cytosol] + Phosphate [mitochondria] <-> Fumarate [mitochondria] + Phosphate [cytosol]. Fumarate transport, mitochondrial, encoded by Slc25a10.
- Fumarate [cytosol] + Thiosulfate [mitochondria] <-> Fumarate [mitochondria] + Thiosulfate [cytosol]. Fumarate:thiosulfate antiport, mitochondrial, encoded by Slc25a10.
- Fumarate [cytosol] + Succinate [mitochondria] <-> Fumarate [mitochondria] + Succinate [cytosol]. Mitochondrial Carrier (MC) TCDB:2.A.29.2.2, no gene assigned.
- Fumarate [cytosol] + L-Malate [mitochondria] <-> Fumarate [mitochondria] + L-Malate [cytosol]. Mitochondrial Carrier (MC) TCDB:2.A.29.2.2, no gene assigned.
- 2-Oxoglutarate [mitochondria] + L-Malate [cytosol] <-> 2-Oxoglutarate [cytosol] + L-Malate [mitochondria]. Dicarboxylate/tricarboxylate carrier (mal:akg), mitochondrial, encoded by Slc25a11.
- 2-Oxoglutarate [cytosol] + Succinate [mitochondria] <-> 2-Oxoglutarate [mitochondria] + Succinate [cytosol]. Mitochondrial Carrier (MC) TCDB:2.A.29.2.2, no gene assigned.
- 2-Oxoglutarate [cytosol] + Citrate [mitochondria] <-> 2-Oxoglutarate [mitochondria] + Citrate [cytosol]. Dicarboxylate/tricarboxylate carrier (akg:cit), mitochondrial, no gene assigned.
- Cis-aconitate(3-); (1Z)-prop-1-ene-1,2,3-tricarboxylat [mitochondria] + 2-Oxoglutarate [cytosol] <-> Cis-aconitate(3-); (1Z)-prop-1-ene-1,2,3-tricarboxylat [cytosol] + 2-Oxoglutarate [mitochondria]. Mitochondrial Carrier (MC) TCDB:2.A.29.7.2, no gene assigned.
- Cis-aconitate(3-); (1Z)-prop-1-ene-1,2,3-tricarboxylat [cytosol] + Citrate [mitochondria] <-> Cis-aconitate(3-); (1Z)-prop-1-ene-1,2,3-tricarboxylat [mitochondria] + Citrate [cytosol]. Mitochondrial Carrier (MC) TCDB:2.A.29.7.2, no gene assigned.
- Cis-aconitate(3-); (1Z)-prop-1-ene-1,2,3-tricarboxylat [cytosol] + Isocitrate [mitochondria] <-> Cis-aconitate(3-); (1Z)-prop-1-ene-1,2,3-tricarboxylat [mitochondria] + Isocitrate [cytosol]. Mitochondrial Carrier (MC) TCDB:2.A.29.7.2, no gene assigned.
- Cis-aconitate(3-); (1Z)-prop-1-ene-1,2,3-tricarboxylat [mitochondria] + Succinate [cytosol] <-> Cis-aconitate(3-); (1Z)-prop-1-ene-1,2,3-tricarboxylat [cytosol] + Succinate [mitochondria]. Mitochondrial Carrier (MC) TCDB:2.A.29.7.2, no gene assigned.
- Cis-aconitate(3-); (1Z)-prop-1-ene-1,2,3-tricarboxylat [mitochondria] + L-Malate [cytosol] <-> Cis-aconitate(3-); (1Z)-prop-1-ene-1,2,3-tricarboxylat [cytosol] + L-Malate [mitochondria]. Mitochondrial Carrier (MC) TCDB:2.A.29.7.2, no gene assigned.
- Cis-aconitate(3-); (1Z)-prop-1-ene-1,2,3-tricarboxylat [mitochondria] + Oxalate [cytosol] <-> Cis-aconitate(3-); (1Z)-prop-1-ene-1,2,3-tricarboxylat [cytosol] + Oxalate [mitochondria]. Mitochondrial Carrier (MC) TCDB:2.A.29.7.2, no gene assigned.
- Cis-aconitate(3-); (1Z)-prop-1-ene-1,2,3-tricarboxylat [cytosol] + 2-Oxoglutarate [mitochondria] + H+ [cytosol] -> Cis-aconitate(3-); (1Z)-prop-1-ene-1,2,3-tricarboxylat [mitochondria] + 2-Oxoglutarate [cytosol] + H+ [mitochondria]. Mitochondrial Carrier (MC) TCDB:2.A.29.7.2, no gene assigned.
- Cis-aconitate(3-); (1Z)-prop-1-ene-1,2,3-tricarboxylat [mitochondria] + Phosphoenolpyruvate [cytosol] <-> Cis-aconitate(3-); (1Z)-prop-1-ene-1,2,3-tricarboxylat [cytosol] + Phosphoenolpyruvate [mitochondria]. Mitochondrial Carrier (MC) TCDB:2.A.29.7.2, no gene assigned.
- Cis-aconitate(3-); (1Z)-prop-1-ene-1,2,3-tricarboxylat [cytosol] + H+ [cytosol] + Succinate [mitochondria] -> Cis-aconitate(3-); (1Z)-prop-1-ene-1,2,3-tricarboxylat [mitochondria] + H+ [mitochondria] + Succinate [cytosol]. Mitochondrial Carrier (MC) TCDB:2.A.29.7.2, no gene assigned.
- Phosphate [mitochondria] + Succinate [cytosol] <-> Phosphate [cytosol] + Succinate [mitochondria]. Succinate transport  mitochondrial, encoded by Slc25a10.
- Sulfate [mitochondria] + Succinate [cytosol] <-> Sulfate [cytosol] + Succinate [mitochondria]. Mitochondrial Carrier (MC) TCDB:2.A.29.2.2, no gene assigned.
- L-Malate [cytosol] + Sulfate [mitochondria] <-> L-Malate [mitochondria] + Sulfate [cytosol]. Malate:sulfate antiport, mitochondrial, encoded by Slc25a10.
- Citrate [cytosol] + L-Malate [mitochondria] <-> Citrate [mitochondria] + L-Malate [cytosol]. Citrate transport  mitochondrial, encoded by Slc25a1.
- Citrate [cytosol] + Phosphoenolpyruvate [mitochondria] <-> Citrate [mitochondria] + Phosphoenolpyruvate [cytosol]. Citrate transport  mitochondrial, encoded by Slc25a1.
- Citrate [cytosol] + Succinate [mitochondria] <-> Citrate [mitochondria] + Succinate [cytosol]. Mitochondrial Carrier (MC) TCDB:2.A.29.7.2, no gene assigned.
- Citrate [cytosol] + Isocitrate [mitochondria] <-> Citrate [mitochondria] + Isocitrate [cytosol]. Citrate transport  mitochondrial, no gene assigned.
- Citrate [mitochondria] + Oxalate [cytosol] <-> Citrate [cytosol] + Oxalate [mitochondria]. Mitochondrial Carrier (MC) TCDB:2.A.29.7.2, no gene assigned.
- 2-Oxoglutarate [mitochondria] + Citrate [cytosol] + H+ [cytosol] -> 2-Oxoglutarate [cytosol] + Citrate [mitochondria] + H+ [mitochondria]. Mitochondrial Carrier (MC) TCDB:2.A.29.7.2, no gene assigned.
- 2-Oxoglutarate [cytosol] + Phosphate [mitochondria] <-> 2-Oxoglutarate [mitochondria] + Phosphate [cytosol]. Mitochondrial Carrier (MC) TCDB:2.A.29.2.7, no gene assigned.
- 2-Oxoglutarate [mitochondria] + H+ [cytosol] + Isocitrate [cytosol] -> 2-Oxoglutarate [cytosol] + H+ [mitochondria] + Isocitrate [mitochondria]. Mitochondrial Carrier (MC) TCDB:2.A.29.7.2, no gene assigned.
- 2-Oxoglutarate [mitochondria] + Reduced glutathione [cytosol] <-> 2-Oxoglutarate [cytosol] + Reduced glutathione [mitochondria]. Mitochondrial Carrier (MC) TCDB:2.A.29.2.1, no gene assigned.
- Reduced glutathione [cytosol] + Phosphate [mitochondria] <-> Reduced glutathione [mitochondria] + Phosphate [cytosol]. Mitochondrial Carrier (MC) TCDB:2.A.29.2.7, no gene assigned.
- Isocitrate [mitochondria] + L-Malate [cytosol] <-> Isocitrate [cytosol] + L-Malate [mitochondria]. Dicarboxylate/tricarboxylate carrier (mal:icit), mitochondrial, no gene assigned.
- Isocitrate [mitochondria] + Succinate [cytosol] <-> Isocitrate [cytosol] + Succinate [mitochondria]. Mitochondrial Carrier (MC) TCDB:2.A.29.7.2, no gene assigned.
- Isocitrate [mitochondria] + Oxalate [cytosol] <-> Isocitrate [cytosol] + Oxalate [mitochondria]. Mitochondrial Carrier (MC) TCDB:2.A.29.7.2, no gene assigned.
- H+ [cytosol] + Isocitrate [cytosol] + Succinate [mitochondria] -> H+ [mitochondria] + Isocitrate [mitochondria] + Succinate [cytosol]. Mitochondrial Carrier (MC) TCDB:2.A.29.7.2, no gene assigned.
- Isocitrate [mitochondria] + Phosphoenolpyruvate [cytosol] <-> Isocitrate [cytosol] + Phosphoenolpyruvate [mitochondria]. Mitochondrial Carrier (MC) TCDB:2.A.29.7.2, no gene assigned.
- H+ [cytosol] + Isocitrate [cytosol] + L-Malate [mitochondria] -> H+ [mitochondria] + Isocitrate [mitochondria] + L-Malate [cytosol]. Mitochondrial Carrier (MC) TCDB:2.A.29.7.2, no gene assigned.
- L-Malate [cytosol] + Sulfite [mitochondria] <-> L-Malate [mitochondria] + Sulfite [cytosol]. Malate:sulfite antiport, mitochondrial, encoded by Slc25a10.
- L-Malate [cytosol] + Phosphate [mitochondria] <-> L-Malate [mitochondria] + Phosphate [cytosol]. Malate transport  mitochondrial, encoded by Slc25a10.
- L-Malate [cytosol] + Thiosulfate [mitochondria] <-> L-Malate [mitochondria] + Thiosulfate [cytosol]. Malate:thiosulfate antiport, mitochondrial, encoded by Slc25a10.
- Cis-aconitate(3-); (1Z)-prop-1-ene-1,2,3-tricarboxylat [cytosol] + H+ [cytosol] + L-Malate [mitochondria] -> Cis-aconitate(3-); (1Z)-prop-1-ene-1,2,3-tricarboxylat [mitochondria] + H+ [mitochondria] + L-Malate [cytosol]. Mitochondrial Carrier (MC) TCDB:2.A.29.7.2, no gene assigned.
- Sulfite [mitochondria] + Succinate [cytosol] <-> Sulfite [cytosol] + Succinate [mitochondria]. Mitochondrial Carrier (MC) TCDB:2.A.29.2.2, no gene assigned.
- Malonate; propanedioate [cytosol] + Sulfite [mitochondria] <-> Malonate; propanedioate [mitochondria] + Sulfite [cytosol]. Mitochondrial Carrier (MC) TCDB:2.A.29.2.2, no gene assigned.
- Malonate; propanedioate [cytosol] + Phosphate [mitochondria] <-> Malonate; propanedioate [mitochondria] + Phosphate [cytosol]. Mitochondrial Carrier (MC) TCDB:2.A.29.2.2, no gene assigned.
- Malonate; propanedioate [cytosol] + Sulfate [mitochondria] <-> Malonate; propanedioate [mitochondria] + Sulfate [cytosol]. Mitochondrial Carrier (MC) TCDB:2.A.29.2.2, no gene assigned.
- Citrate [cytosol] + H+ [cytosol] + Succinate [mitochondria] -> Citrate [mitochondria] + H+ [mitochondria] + Succinate [cytosol]. Mitochondrial Carrier (MC) TCDB:2.A.29.7.2, no gene assigned.
- H+ [cytosol] + Isocitrate [cytosol] + Oxalate [mitochondria] -> H+ [mitochondria] + Isocitrate [mitochondria] + Oxalate [cytosol]. Mitochondrial Carrier (MC) TCDB:2.A.29.7.2, no gene assigned.
- Oxalate [cytosol] + Phosphate [mitochondria] <-> Oxalate [mitochondria] + Phosphate [cytosol]. Mitochondrial Carrier (MC) TCDB:2.A.29.2.7, no gene assigned.
- Citrate [cytosol] + H+ [cytosol] + Oxalate [mitochondria] -> Citrate [mitochondria] + H+ [mitochondria] + Oxalate [cytosol]. Mitochondrial Carrier (MC) TCDB:2.A.29.7.2, no gene assigned.
- Cis-aconitate(3-); (1Z)-prop-1-ene-1,2,3-tricarboxylat [cytosol] + H+ [cytosol] + Oxalate [mitochondria] -> Cis-aconitate(3-); (1Z)-prop-1-ene-1,2,3-tricarboxylat [mitochondria] + H+ [mitochondria] + Oxalate [cytosol]. Mitochondrial Carrier (MC) TCDB:2.A.29.7.2, no gene assigned.
- Guanosine [cytosol] <-> Guanosine [mitochondria]. Guanosine facilated transport in mitochondria, encoded by LOC100754792.
- Inosine [cytosol] <-> Inosine [mitochondria]. Inosine facilated transport in mitochondria, encoded by LOC100754792.
- ATP [cytosol] + H2O [cytosol] + Phosphatidylcholine [mitochondria] -> ADP [cytosol] + H+ [cytosol] + Phosphatidylcholine [cytosol] + Phosphate [cytosol]. Phosphatidylcholine flippase, encoded by Atp10a.
- Thymidine [cytosol] <-> Thymidine [mitochondria]. Thymd transport, encoded by LOC100754792.
- O Acetylcarnitine [cytosol] -> O Acetylcarnitine [mitochondria]. O acetylcarnintine transport into mitochondria via diffusion, encoded by Slc25a20.
- Uridine [cytosol] <-> Uridine [mitochondria]. Uridine facilated transport in mitochondria, encoded by LOC100754792.
- Hexadecenoyl-CoA (n-C16:1CoA) [cytosol] <-> Hexadecenoyl-CoA (n-C16:1CoA) [mitochondria]. Postulated transport reaction, no gene assigned.
- 10fthf5glu c [mitochondria] -> 10fthf5glu c [cytosol]. 5-glutamyl-10FTHF transport, mitochondrial, no gene assigned.
- 10fthf6glu c [mitochondria] -> 10fthf6glu c [cytosol]. 6-glutamyl-10FTHF transport, mitochondrial, no gene assigned.
- 10fthf7glu c [mitochondria] -> 10fthf7glu c [cytosol]. 7-glutamyl-10FTHF transport, mitochondrial, no gene assigned.
- 10-Formyltetrahydrofolate [cytosol] <-> 10-Formyltetrahydrofolate [mitochondria]. 10-Formyltetrahydrofolate mitochondrial transport via diffusion, no gene assigned.
- 11docrtsl c [cytosol] <-> 11docrtsl c [mitochondria]. 11-deoxycortisol intracellular transport, no gene assigned.
- 11docrtstrn c [cytosol] <-> 11docrtstrn c [mitochondria]. 11-deoxycorticosterone intracellular transport, no gene assigned.
- 2425dhvitd2 c [mitochondria] -> 2425dhvitd2 c [cytosol]. 24,25DHVITD2tm, no gene assigned.
- 2425dhvitd3 c [mitochondria] -> 2425dhvitd3 c [cytosol]. 24,25DHVITD3tm, no gene assigned.
- 25hvitd2 c [mitochondria] <-> 25hvitd2 c [cytosol]. 25-hydroxyvitamin D2 transport from mitochondria, no gene assigned.
- 25hvitd3 c [mitochondria] <-> 25hvitd3 c [cytosol]. 25-hydroxyvitamin D3 transport from mitochondria, no gene assigned.
- 3aib D c [cytosol] <-> 3aib D c [mitochondria]. Transport of 3aib D into mitochondria, no gene assigned.
- 3aib c [mitochondria] -> 3aib c [cytosol]. 3-amino-isobutyrate transport, mitochondrial, no gene assigned.
- 3-Methyl-2-oxobutanoate [cytosol] + H+ [cytosol] <-> 3-Methyl-2-oxobutanoate [mitochondria] + H+ [mitochondria]. 3-methyl-2-oxobutanoate mitochondrial transport via proton symport, no gene assigned.
- (S)-3-Methyl-2-oxopentanoate [cytosol] + H+ [cytosol] <-> (S)-3-Methyl-2-oxopentanoate [mitochondria] + H+ [mitochondria]. 3-Methyl-2-oxopentanoate mitochondrial transport via proton symport, no gene assigned.
- 4-Aminobutanoate [cytosol] <-> 4-Aminobutanoate [mitochondria]. 4 aminobutanoate mitochondrial transport via diffusion, no gene assigned.
- 4-Methyl-2-oxopentanoate [cytosol] + H+ [cytosol] <-> 4-Methyl-2-oxopentanoate [mitochondria] + H+ [mitochondria]. 4-methyl-2-oxopentanoate mitochondrial transport  via proton symport, no gene assigned.
- 4mptnl c [cytosol] <-> 4mptnl c [mitochondria]. 4-methylpentanal transport (mitochondria), no gene assigned.
- 5thf c [mitochondria] -> 5thf c [cytosol]. 5-glutamyl-THF transport,m mitochondrial, no gene assigned.
- 6dhf c [mitochondria] -> 6dhf c [cytosol]. 6-glutamyl-DHF transport,m mitochondrial, no gene assigned.
- 6thf c [mitochondria] -> 6thf c [cytosol]. 6-glutamyl-THF transport,m mitochondrial, no gene assigned.
- 7dhf c [mitochondria] -> 7dhf c [cytosol]. 7-glutamyl-DHF transport,m mitochondrial, no gene assigned.
- 7thf c [mitochondria] -> 7thf c [cytosol]. 7-glutamyl-THF transport,m mitochondrial, no gene assigned.
- Aminoacetone [mitochondria] -> Aminoacetone [cytosol]. Aminoacetone transport (mitochondrial), no gene assigned.
- Acetaldehyde [mitochondria] <-> Acetaldehyde [cytosol]. Acetaldehyde mitochondrial diffusion, no gene assigned.
- Aldstrn c [cytosol] <-> Aldstrn c [mitochondria]. Aldosterone intracellular transport, no gene assigned.
- L-Asparagine [cytosol] -> L-Asparagine [mitochondria]. L-asparagine transport, mitochondrial, no gene assigned.
- Beta-Alanine [cytosol] <-> Beta-Alanine [mitochondria]. Beta-alanine transport, mitochondria, no gene assigned.
- (R)-3-Hydroxybutanoate [cytosol] + H+ [cytosol] <-> (R)-3-Hydroxybutanoate [mitochondria] + H+ [mitochondria]. (R)-3-Hydroxybutanoate mitochondrial transport via H+ symport, no gene assigned.
- Cca d3 c [mitochondria] -> Cca d3 c [cytosol]. CCA D3tm, no gene assigned.
- CDP-diacylglycerol(2-) [cytosol] <-> CDP-diacylglycerol(2-) [mitochondria]. Intracellular transport, no gene assigned.
- Choline [cytosol] <-> Choline [mitochondria]. Choline transport via diffusion (cytosol to mitochondria), no gene assigned.
- CO2 [cytosol] <-> CO2 [mitochondria]. CO2 transport  diffusion   mitochondrial, no gene assigned.
- Crtsl c [cytosol] <-> Crtsl c [mitochondria]. Cortisol intracellular transport, no gene assigned.
- Crtstrn c [cytosol] <-> Crtstrn c [mitochondria]. Corticosterone intracellular transport, no gene assigned.
- Hydrogen cyanide [cytosol] <-> Hydrogen cyanide [mitochondria]. Cyanide transport via diffusion (mitochondrial), no gene assigned.